One subsystem of KBase model GCF_000019345.1, a genome-scale metabolic model of Ureaplasma parvum serovar 3 str. ATCC 27815: 10 reactions and 1 gene.
The model file names no subsystems; reactions are grouped by the subsystem or pathway that their identifiers have in BiGG, VMH, KEGG or MetaCyc, so a group may be only a fragment of its pathway.

reaction | equation | compartment | EC | gene rule | PMID
dimethyallyl diphosphate:NADP+ oxidoreductase | NADPH + H+ + 1-Hydroxy-2-methyl-2-butenyl 4-diphosphate => H2O + NADP + DMAPP | cytosol | 1.17.1.2 | - | -
Dimethylallyl-diphosphate:isopentenyl-diphosphate | Isopentenyldiphosphate + DMAPP => PPi + H+ + Geranyldiphosphate | cytosol | 2.5.1.1 | - | -
Geranyl-diphosphate:isopentenyl-diphosphate geranyltrans-transferase | Isopentenyldiphosphate + Geranyldiphosphate => PPi + H+ + Farnesyldiphosphate | cytosol | 2.5.1.10 | - | -
Undecaprenyl diphosphate synthase | 8 Isopentenyldiphosphate + Farnesyldiphosphate => 8 PPi + 8 H+ + Bactoprenyl diphosphate | cytosol | 2.5.1.31 | - | -
(2E,6E)-farnesyl-diphosphate:isopentenyl-diphosphate farnesyltranstransferase (adding 3 isopentenyl units) | 3 Isopentenyldiphosphate + Farnesyldiphosphate => 3 PPi + 3 H+ + all-trans-Hexaprenyl diphosphate | cytosol | 2.5.1.83 | - | -
isopentenyl-diphosphate:NAD+ oxidoreductase | NADH + H+ + 1-Hydroxy-2-methyl-2-butenyl 4-diphosphate => H2O + NAD + Isopentenyldiphosphate | cytosol | 1.17.1.2 | - | -
1-Deoxy-D-xylulose-5-phosphate isomeroreductase | NADPH + H+ + 1-deoxy-D-xylulose5-phosphate => NADP + 2-C-methyl-D-erythritol4-phosphate | cytosol | 1.1.1.267 | - | -
CTP: 2-C-Methyl-D-erythritol 4-phosphate cytidylyltransferase | CTP + 2-C-methyl-D-erythritol4-phosphate => PPi + 4--cytidine5-diphospho-2-C-methyl-D-erythritol | cytosol | 2.7.7.60 | - | -
ATP:4-(Cytidine 5'-diphospho)-2-C-methyl-D-erythritol 2-phosphotransferase | ATP + 4--cytidine5-diphospho-2-C-methyl-D-erythritol <=> ADP + H+ + 2-phospho-4--cytidine5-diphospho-2-C-methyl-D-erythritol | cytosol | 2.7.1.148 | UPA3_RS03195 | -
2-Phospho-4-(cytidine 5'-diphospho)-2-C-methyl-D-erythritol CMP-lyase (cyclizing) | 2-phospho-4--cytidine5-diphospho-2-C-methyl-D-erythritol => CMP + 2-C-methyl-D-erythritol2-4-cyclodiphosphate | cytosol | 4.6.1.12 | - | -

Subsystem: Terpenoid backbone biosynthesis